One subsystem of KBase model GCF_000195875.1, a genome-scale metabolic model of Mycoplasmopsis pulmonis UAB CTIP: 3 reactions.
The model file names no subsystems; reactions are grouped by the subsystem or pathway that their identifiers have in BiGG, VMH, KEGG or MetaCyc, so a group may be only a fragment of its pathway.

reaction | equation | compartment | EC | gene rule | PMID
D-threo-2,4-diaminopentanoate:NAD+ oxidoreductase (deaminating) | NADH + NH3 + H+ + 2-Amino-4-oxopentanoate => H2O + NAD + 2,4-Diaminopentanoate | cytosol | 1.4.1.12 | - | -
D-Ornithine 4,5-aminomutase | 2,4-Diaminopentanoate => D-Ornithine | cytosol | 5.4.3.5 | - | -
ornithine racemase | D-Ornithine => Ornithine | cytosol | 5.1.1.10, 5.1.1.12, 5.1.1.9 | - | -

Subsystem: D-Arginine and D-ornithine metabolism